One subsystem of 437897.0 (lanl/friendlyNets), a genome-scale metabolic model of Megamonas funiformis: 3 reactions.
The model file names no subsystems; reactions are grouped by the subsystem or pathway that their identifiers have in BiGG, VMH, KEGG or MetaCyc, so a group may be only a fragment of its pathway.

1. RXN-9277, EC 1.14.13.-
   NADPH + O2 + H+ + 3-Octaprenyl-4-hydroxybenzoate → 3,4-dihydroxy-5-all-trans-octaprenylbenzoate + H2O + NADP  (cytosol)

2. 3-octaprenyl-4,5-dihydroxybenzoate methyltransferase, EC 2.1.1.114
   S-Adenosyl-L-methionine + 3,4-dihydroxy-5-all-trans-octaprenylbenzoate → S-Adenosyl-homocysteine + H+ + 3-(3,7,11,15,19,23-octamethyltetracosa-2,6,10,14,18,22-hexaenyl) -4-hydroxy-5-methoxy-benzoic acid  (cytosol)

3. RXN-9283, EC 4.1.1.-
   3-(3,7,11,15,19,23-octamethyltetracosa-2,6,10,14,18,22-hexaenyl) -4-hydroxy-5-methoxy-benzoic acid + H+ → CO2 + 2-Octaprenyl-6-methoxyphenol  (cytosol)

Subsystem: ubiquinol-8 biosynthesis (eukaryotic)